Gut microbiome atlas model msp_1144c: Fatty acid biosynthesis
Organism: Bacteroidales bacterium M7 (metagenomic species pangenome msp_1144c)
36 reactions.
The model file names no subsystems; reactions are grouped by the subsystem or pathway that their identifiers have in BiGG, VMH, KEGG or MetaCyc, so a group may be only a fragment of its pathway.

1. Acetyl-CoA:carbon-dioxide ligase (ADP-forming), EC 6.4.1.2
   ATP + Acetyl-CoA + H2CO3 <-> ADP + Phosphate + H+ + Malonyl-CoA  (cytosol)

2. malonyl-ACP:[acyl-carrier-protein] transferase, EC 2.3.1.0, 2.3.1.39, 2.3.1.85, 2.3.1.86
   Malonyl-CoA + ACP <-> CoA + Malonyl-acyl-carrierprotein-  (cytosol)

3. Octanoyl-[acyl-carrier protein]:malonyl-[acyl-carrier-protein], EC 2.3.1.41, 2.3.1.85, 2.3.1.86, 2.3.1.179, 2.3.1.180
   H+ + Octanoyl-ACP + Malonyl-acyl-carrierprotein- -> CO2 + 3-oxodecanoyl-acp + ACP  (cytosol)

4. (3R)-3-Hydroxydecanoyl-[acyl-carrier-protein]:NADP+ oxidoreductase, EC 1.1.1.100, 2.3.1.85, 2.3.1.86
   NADPH + H+ + 3-oxodecanoyl-acp -> NADP + (R)-3-Hydroxydecanoyl-[acyl-carrier protein]  (cytosol)

5. (3R)-3-Hydroxybutanoyl-[acyl-carrier-protein] hydro-lyase, EC 2.3.1.85, 2.3.1.86, 4.2.1.58, 4.2.1.60, 4.2.1.61
   (R)-3-Hydroxydecanoyl-[acyl-carrier protein] <-> H2O + (2E)-Decenoyl-[acp]  (cytosol)

6. Decanoyl-[acyl-carrier protein]:malonyl-CoA, EC 1.3.1.9, 2.3.1.86
   NADH + H+ + (2E)-Decenoyl-[acp] -> NAD + Decanoyl-ACP  (cytosol)

7. Decanoyl-[acyl-carrier protein]:malonyl-[acyl-carrier-protein], EC 2.3.1.41, 2.3.1.85, 2.3.1.86, 2.3.1.179, 2.3.1.180
   H+ + Decanoyl-ACP + Malonyl-acyl-carrierprotein- -> CO2 + 3-oxododecanoyl-acp + ACP  (cytosol)

8. (3R)-3-Hydroxydodecanoyl-[acyl-carrier-protein]:NADP+ oxidoreductase, EC 1.1.1.100, 2.3.1.85, 2.3.1.86
   NADPH + H+ + 3-oxododecanoyl-acp -> NADP + D-3-Hydroxydodecanoyl-[acp]  (cytosol)

9. (3R)-3-Hydroxybutanoyl-[acyl-carrier-protein] hydro-lyase, EC 2.3.1.85, 2.3.1.86, 4.2.1.58, 4.2.1.60, 4.2.1.61
   D-3-Hydroxydodecanoyl-[acp] <-> H2O + (2E)-Dodecenoyl-[acp]  (cytosol)

10. Dodecanoyl-[acyl-carrier protein]:malonyl-CoA, EC 1.3.1.9, 2.3.1.86
   NADH + H+ + (2E)-Dodecenoyl-[acp] -> NAD + Dodecanoyl-ACP  (cytosol)

11. dodecanoyl-[acyl-carrier-protein]:malonyl-[acyl-carrier-protein], EC 2.3.1.41, 2.3.1.85, 2.3.1.86, 2.3.1.179, 2.3.1.180
   H+ + Dodecanoyl-ACP + Malonyl-acyl-carrierprotein- -> CO2 + 3-oxotetradecanoyl-acp + ACP  (cytosol)

12. (3R)-3-Hydroxytetradecanoyl-[acyl-carrier-protein]:NADP+, EC 1.1.1.100, 2.3.1.85, 2.3.1.86
   NADPH + H+ + 3-oxotetradecanoyl-acp -> NADP + HMA  (cytosol)

13. (3R)-3-Hydroxypalmitoyl-[acyl-carrier-protein] hydro-lyase, EC 2.3.1.85, 2.3.1.86, 4.2.1.61
   HMA <-> H2O + (2E)-Tetradecenoyl-[acp]  (cytosol)

14. Tetradecanoyl-[acyl-carrier protein]:malonyl-CoA, EC 1.3.1.9, 2.3.1.86
   NADH + H+ + (2E)-Tetradecenoyl-[acp] -> NAD + Myristoyl-ACP  (cytosol)

15. Tetradecanoyl-[acyl-carrier protein]:malonyl-[acyl-carrier-protein], EC 2.3.1.41, 2.3.1.85, 2.3.1.86, 2.3.1.179, 2.3.1.180
   H+ + Myristoyl-ACP + Malonyl-acyl-carrierprotein- -> CO2 + 3-oxohexadecanoyl-acp + ACP  (cytosol)

16. (3R)-3-Hydroxypalmitoyl-[acyl-carrier-protein]:NADP+ oxidoreductase, EC 1.1.1.100, 2.3.1.85, 2.3.1.86
   NADPH + H+ + 3-oxohexadecanoyl-acp -> NADP + R-3-hydroxypalmitoyl-acyl-carrierprotein-  (cytosol)

17. (3R)-3-Hydroxypalmitoyl-[acyl-carrier-protein] hydro-lyase, EC 2.3.1.85, 2.3.1.86, 4.2.1.61
   R-3-hydroxypalmitoyl-acyl-carrierprotein- <-> H2O + (2E)-Hexadecenoyl-[acp]  (cytosol)

18. Hexadecanoyl-[acyl-carrier protein]:malonyl-CoA, EC 1.3.1.9, 2.3.1.86
   NADH + H+ + (2E)-Hexadecenoyl-[acp] -> NAD + hexadecanoyl-acp  (cytosol)

19. Dodecanoyl-[acyl-carrier-protein] hydrolase, EC 3.1.2.21, 3.1.2.14
   H2O + Dodecanoyl-ACP -> H+ + ddca + ACP  (cytosol)

20. fatty-acyl-ACP hydrolase, EC 3.1.2.14, 3.1.2.-
   H2O + Decanoyl-ACP -> H+ + Decanoate + ACP  (cytosol)

21. butyryl-[acyl-carrier protein]:malonyl-[acyl-carrier-protein], EC 2.3.1.41, 2.3.1.85, 2.3.1.86, 2.3.1.179, 2.3.1.180
   H+ + Butyryl-ACP + Malonyl-acyl-carrierprotein- -> CO2 + 3-Oxohexanoyl-[acp] + ACP  (cytosol)

22. (3R)-3-Hydroxyhexanoyl-[acyl-carrier-protein]:NADP+ oxidoreductase, EC 1.1.1.100, 2.3.1.85, 2.3.1.86
   NADPH + H+ + 3-Oxohexanoyl-[acp] -> NADP + D-3-Hydroxyhexanoyl-[acp]  (cytosol)

23. (3R)-3-Hydroxybutanoyl-[acyl-carrier-protein] hydro-lyase, EC 2.3.1.85, 2.3.1.86, 4.2.1.58
   D-3-Hydroxyhexanoyl-[acp] <-> H2O + (2E)-Hexenoyl-[acp]  (cytosol)

24. Hexanoyl-[acyl-carrier protein]:malonyl-CoA, EC 1.3.1.9, 2.3.1.86
   NADH + H+ + (2E)-Hexenoyl-[acp] -> NAD + Hexanoyl-ACP  (cytosol)

25. hexanoyl-[acyl-carrier protein]:malonyl-[acyl-carrier-protein], EC 2.3.1.41, 2.3.1.85, 2.3.1.86, 2.3.1.179, 2.3.1.180
   H+ + Hexanoyl-ACP + Malonyl-acyl-carrierprotein- -> CO2 + 3-oxooctanoyl-acp + ACP  (cytosol)

26. (3R)-3-Hydroxyoctanoyl-[acyl-carrier-protein]:NADP+ oxidoreductase, EC 1.1.1.100, 2.3.1.85, 2.3.1.86
   NADPH + H+ + 3-oxooctanoyl-acp -> NADP + (R)-3-Hydroxyoctanoyl-[acyl-carrier protein]  (cytosol)

27. (3R)-3-Hydroxybutanoyl-[acyl-carrier-protein] hydro-lyase, EC 2.3.1.85, 2.3.1.86, 4.2.1.58, 4.2.1.59, 4.2.1.61
   (R)-3-Hydroxyoctanoyl-[acyl-carrier protein] <-> H2O + (2E)-Octenoyl-[acp]  (cytosol)

28. Octanoyl-[acyl-carrier protein]:malonyl-CoA, EC 1.3.1.9, 2.3.1.86
   NADH + H+ + (2E)-Octenoyl-[acp] -> NAD + Octanoyl-ACP  (cytosol)

29. fatty-acyl-ACP hydrolase, EC 3.1.2.14, 3.1.2.-
   H2O + Octanoyl-ACP -> H+ + octanoate + ACP  (cytosol)

30. Acyl-[acyl-carrier-protein]:malonyl-[acyl-carrier-protein], EC 2.3.1.41, 2.3.1.85, 2.3.1.86, 2.3.1.179, 2.3.1.180
   H+ + Malonyl-acyl-carrierprotein- + Acetyl-ACP -> CO2 + Acetoacetyl-ACP + ACP  (cytosol)

31. (3R)-3-Hydroxybutanoyl-[acyl-carrier protein]:NADP+ oxidoreductase, EC 1.1.1.100, 2.3.1.85, 2.3.1.86
   NADP + (R)-3-Hydroxybutanoyl-[acyl-carrier protein] <-> NADPH + H+ + Acetoacetyl-ACP  (cytosol)

32. Palmitate:CoA ligase (AMP-forming), EC 6.2.1.3
   ATP + CoA + H+ + Palmitate -> PPi + AMP + Palmitoyl-CoA  (cytosol)

33. (3R)-3-Hydroxybutanoyl-[acyl-carrier-protein] hydro-lyase, EC 4.2.1.58
   (R)-3-Hydroxybutanoyl-[acyl-carrier protein] <-> H2O + But-2-enoyl-[acyl-carrier protein]  (cytosol)

34. Butyryl-[acyl-carrier protein]:malonyl-CoA, EC 1.3.1.9, 2.3.1.86
   NADH + H+ + But-2-enoyl-[acyl-carrier protein] -> NAD + Butyryl-ACP  (cytosol)

35. 3oxoacyl-acp reductase (c18:0), EC 1.1.1.100
   NADPH + H+ + 3-Oxostearoyl-[acp] -> NADP + 3-Hydroxystearoyl-[acp]  (cytosol)

36. rxn07579, EC 1.3.1.-
   NADH + H+ + (2E)-Octadecenoyl-[acp] -> NAD + Stearoyl-[acyl-carrier protein]  (cytosol)